Photobacterium_profundum_SS9_SEED_model (yw595/SEED): Histidine Degradation
Organism: Photobacterium profundum SS9
4 reactions and 4 genes.

1. N-Formimino-L-glutamate formiminohydrolase, EC 3.5.3.8
   L-Glutamate + Formamide → H2O + N-Formimino-L-glutamate  (cytosol)
   Genes: peg.4437

2. 4-imidazolone-5-propanoate amidohydrolase, EC 3.5.2.7
   H2O + 4-Imidazolone-5-propanoate → N-Formimino-L-glutamate  (cytosol)
   Genes: peg.4436

3. 4,5-Dihydro-4-oxo-5-imidazolepropanoate hydro-lyase, EC 4.2.1.49
   4-Imidazolone-5-propanoate ⇌ H2O + Urocanate  (cytosol)
   Genes: peg.4438

4. L-Histidine ammonia-lyase, EC 4.3.1.3
   L-Histidine → NH3 + Urocanate  (cytosol)
   Genes: peg.4439